seed:Riboflavin, FMN and FAD metabolism/GTP and Ribulose5P to Riboflavin in Escherichia coli K-12
Subsystem of Escherichia coli str. K-12 substr. MG1655 (brsynth/rpExtractSink), a genome-scale metabolic model of Escherichia coli K-12. It holds 7 reactions and 5 genes.
The model file names no subsystems; reactions are grouped by the subsystem or pathway that their identifiers have in BiGG, VMH, KEGG or MetaCyc, so a group may be only a fragment of its pathway.

1. R86D6FB41, EC 4.1.99.12
   D-ribulose 5-phosphate -> H(+) + 2-hydroxy-3-oxobutyl phosphate + formate  (cytoplasm)
   Genes: RIBB_ECOLI
   KEGG R07281; MetaNetX MNXR97178

2. R8AFA63BD, EC 2.5.1.78, 2.5.1.9
   2-hydroxy-3-oxobutyl phosphate + 5-amino-6-(D-ribitylamino)uracil -> H(+) + 6,7-dimethyl-8-(1-D-ribityl)lumazine + 2 H2O + phosphate  (cytoplasm)
   Genes: RISA_ECOLI
   KEGG R04457; MetaNetX MNXR97501

3. RAFD42FFA, EC 2.5.1.9
   H(+) + 2 6,7-dimethyl-8-(1-D-ribityl)lumazine -> riboflavin + 5-amino-6-(D-ribitylamino)uracil  (cytoplasm)
   Genes: RISB_ECOLI
   Rhea 20772, 20773; KEGG R00066; MetaNetX MNXR103430

4. R6828AD40, EC 2.7.1.26
   riboflavin + ATP -> H(+) + FMN + ADP  (cytoplasm)
   Genes: RIBF_ECOLI
   Rhea 14357, 14358; KEGG R00549; MetaNetX MNXR103429

5. RBB942DF5, EC 2.7.7.2
   H(+) + FMN + ATP -> diphosphate + FAD  (cytoplasm)
   Genes: RIBF_ECOLI
   Rhea 17237, 17238; KEGG R00161; MetaNetX MNXR95501

6. RA50435, EC 1.1.1.193
   H(+) + 5-amino-6-(5-phospho-D-ribosylamino)uracil + NADPH -> 5-amino-6-(5-phospho-D-ribitylamino)uracil + NADP(+)  (cytoplasm)
   Genes: RIBD_ECOLI
   Rhea 17845, 17846; KEGG R03458; MetaNetX MNXR95898

7. R304892D8, EC 3.1.3.-, 3.1.3.104
   5-amino-6-(5-phospho-D-ribitylamino)uracil + H2O -> 5-amino-6-(D-ribitylamino)uracil + phosphate  (cytoplasm)
   Rhea 25197, 25198; KEGG R07280; MetaNetX MNXR96145

Genes: RIBF_ECOLI, RIBB_ECOLI, RISA_ECOLI, RIBD_ECOLI, RISB_ECOLI